One subsystem of Generated by homology with MetaCyc database (JunGeng/Microbiota-D3), a genome-scale metabolic model of Thomasclavelia ramosa DSM 1402: 5 reactions and 4 genes.

1. fumarase;fumarate hydratase;fumarase C;fumarase A;fumarase B, EC 4.2.1.2
   (S)-malate ⇌ fumarate + H2O  (system)
   Genes: WP_003537279.1

2. citrate synthase, EC 2.3.3.16, 2.3.3.1
   acetyl-CoA + oxaloacetate + H2O → citrate + coenzyme A + H+  (system)
   Genes: I6I62_RS05095 [WP_003537715.1]

3. citrate hydro-lyase;citrate dehydratase;citrate hydro-lyase (cis-aconitate-forming);aconitase;aconitate hydratase;Cytoplasmic aconitate hydratase
   citrate ⇌ cis-aconitate + H2O  (system)
   Genes: I6I62_RS11545 [WP_003539214.1]

4. D-threo-isocitrate hydro-lyase (cis-aconitate-forming);aconitate hydratase;aconitase
   cis-aconitate + H2O ⇌ D-threo-isocitrate  (system)
   Genes: I6I62_RS11545 [WP_003539214.1]

5. isocitrate dehydrogenase;NAD+-dependent isocitrate dehydrogenase, EC 1.1.1.286, 1.1.1.41
   NAD+ + D-threo-isocitrate → 2-oxoglutarate + CO2 + NADH  (system)
   Genes: I6I62_RS11540 [WP_003539212.1]

Subsystem: TCA cycle III (animals)